A KEGG organism pathway
Organism: Clostridium beijerinckii NCIMB 8052 (Prokaryotes > Bacteria > Clostridia > Clostridium) (part 6 of 7)
The steps and any description are KEGG's general ones. This genome's genes are matched to them by orthology.

## Further reactions
* UMP <=> Uridine. UTP + Uridine <=> UDP + UMP (R00967). Catalysed by uridine kinase: Cbei_1559, Cbei_2856, Cbei_4512.
* UMP <=> Uridine. GTP + Uridine <=> GDP + UMP (R00968, EC 2.7.1.48). Catalysed by uridine kinase: Cbei_1559, Cbei_2856, Cbei_4512.
* UMP <=> Uridine. ITP + Uridine <=> IDP + UMP (R00970). Catalysed by uridine kinase: Cbei_1559, Cbei_2856, Cbei_4512.
* UMP <=> Uridine. dGTP + Uridine <=> dGDP + UMP (R01880). Catalysed by uridine kinase: Cbei_1559, Cbei_2856, Cbei_4512.
* UMP <=> Uridine. dTTP + Uridine <=> dTDP + UMP (R02097). Catalysed by uridine kinase: Cbei_1559, Cbei_2856, Cbei_4512.
* UMP <=> Uridine. dCTP + Uridine <=> dCDP + UMP (R02327). Catalysed by uridine kinase: Cbei_1559, Cbei_2856, Cbei_4512.
* UMP <=> Uridine. dUTP + Uridine <=> dUDP + UMP (R02332). Catalysed by uridine kinase: Cbei_1559, Cbei_2856, Cbei_4512.
* Thiamin diphosphate <=> Thiamin monophosphate. Thiamin diphosphate + H2O <=> Thiamin monophosphate + Orthophosphate (R00615, EC 3.6.1.-). Catalysed by ribosome biogenesis GTPase / thiamine phosphate phosphatase: Cbei_1152.
* Thiamin diphosphate <=> Thiamin triphosphate. Thiamin diphosphate + ADP <=> Thiamin triphosphate + AMP (R11319, EC 2.7.4.3). Catalysed by adenylate kinase: Cbei_0172.
* myo-Inositol <=> 2,4,6/3,5-Pentahydroxycyclohexanone. myo-Inositol + NAD+ <=> 2,4,6/3,5-Pentahydroxycyclohexanone + NADH + H+ (R01183, EC 1.1.1.18). Catalysed by myo-inositol 2-dehydrogenase / D-chiro-inositol 1-dehydrogenase: Cbei_4547.
* 2,4,6/3,5-Pentahydroxycyclohexanone <=> 3D-3,5/4-Trihydroxycyclohexane-1,2-dione. 2,4,6/3,5-Pentahydroxycyclohexanone <=> 3D-3,5/4-Trihydroxycyclohexane-1,2-dione + H2O (R02782, EC 4.2.1.44). Catalysed by inosose dehydratase: Cbei_4546.
* 3D-3,5/4-Trihydroxycyclohexane-1,2-dione <=> 5-Deoxy-D-glucuronate. 3D-3,5/4-Trihydroxycyclohexane-1,2-dione + H2O <=> 5-Deoxy-D-glucuronate (R08603, EC 3.7.1.22). Catalysed by 3D-(3,5/4)-trihydroxycyclohexane-1,2-dione acylhydrolase (decyclizing): Cbei_4548.
* 5-Deoxy-D-glucuronate <=> 2-Deoxy-5-keto-D-gluconic acid (R08503, EC 5.3.1.30). Catalysed by 5-deoxy-glucuronate isomerase: Cbei_4549.
* 2-Polyprenyl-6-methoxy-1,4-benzoquinone <=> 2-Polyprenyl-3-methyl-6-methoxy-1,4-benzoquinone. 2-Polyprenyl-6-methoxy-1,4-benzoquinone + S-Adenosyl-L-methionine <=> 2-Polyprenyl-3-methyl-6-methoxy-1,4-benzoquinone + S-Adenosyl-L-homocysteine (R08774). Catalysed by demethylmenaquinone methyltransferase / 2-methoxy-6-polyprenyl-1,4-benzoquinol methylase: Cbei_2963.
* meso-2,6-Diaminoheptanedioate <=> UDP-N-acetylmuramoyl-L-alanyl-gamma-D-glutamyl-meso-2,6-diaminopimelate. ATP + UDP-N-acetylmuramoyl-L-alanyl-D-glutamate + meso-2,6-Diaminoheptanedioate <=> ADP + Orthophosphate + UDP-N-acetylmuramoyl-L-alanyl-gamma-D-glutamyl-meso-2,6-diaminopimelate (R02788, EC 6.3.2.13). Catalysed by UDP-N-acetylmuramoyl-L-alanyl-D-glutamate--2,6-diaminopimelate ligase: Cbei_1308, Cbei_1580.
* UDP-N-acetylmuramoyl-L-alanyl-gamma-D-glutamyl-meso-2,6-diaminopimelate <=> UDP-N-acetylmuramoyl-L-alanyl-D-glutamyl-6-carboxy-L-lysyl-D-alanyl-D-alanine. ATP + UDP-N-acetylmuramoyl-L-alanyl-gamma-D-glutamyl-meso-2,6-diaminopimelate + D-Alanyl-D-alanine <=> ADP + Orthophosphate + UDP-N-acetylmuramoyl-L-alanyl-D-glutamyl-6-carboxy-L-lysyl-D-alanyl-D-alanine (R04617, EC 6.3.2.10). Catalysed by UDP-N-acetylmuramoyl-tripeptide--D-alanyl-D-alanine ligase: Cbei_1581.
* UDP-N-acetylmuramoyl-L-alanyl-D-glutamyl-6-carboxy-L-lysyl-D-alanyl-D-alanine <=> Undecaprenyl-diphospho-N-acetylmuramoyl-L-alanyl-D-glutamyl-meso-2,6-diaminopimeloyl-D-alanyl-D-alanine. UDP-N-acetylmuramoyl-L-alanyl-D-glutamyl-6-carboxy-L-lysyl-D-alanyl-D-alanine + di-trans,poly-cis-Undecaprenyl phosphate <=> UMP + Undecaprenyl-diphospho-N-acetylmuramoyl-L-alanyl-D-glutamyl-meso-2,6-diaminopimeloyl-D-alanyl-D-alanine (R05630, EC 2.7.8.13). Catalysed by phospho-N-acetylmuramoyl-pentapeptide-transferase: Cbei_1582.
* Undecaprenyl-diphospho-N-acetylmuramoyl-L-alanyl-D-glutamyl-meso-2,6-diaminopimeloyl-D-alanyl-D-alanine <=> Undecaprenyl-diphospho-N-acetylmuramoyl-(N-acetylglucosamine)-L-alanyl-D-glutamyl-meso-2,6-diaminopimeloyl-D-alanyl-D-alanine. Undecaprenyl-diphospho-N-acetylmuramoyl-L-alanyl-D-glutamyl-meso-2,6-diaminopimeloyl-D-alanyl-D-alanine + UDP-N-acetyl-alpha-D-glucosamine <=> Undecaprenyl-diphospho-N-acetylmuramoyl-(N-acetylglucosamine)-L-alanyl-D-glutamyl-meso-2,6-diaminopimeloyl-D-alanyl-D-alanine + UDP (R05032, EC 2.4.1.227). Catalysed by UDP-N-acetylglucosamine--N-acetylmuramyl-(pentapeptide) pyrophosphoryl-undecaprenol N-acetylglucosamine transferase: Cbei_4320.
* Sucrose <=> D-Glucose + D-Fructose. Sucrose + H2O <=> D-Fructose + D-Glucose (R00801, EC 3.2.1.10, 3.2.1.20, 3.2.1.26). Catalysed by oligo-1,6-glucosidase: Cbei_0735, Cbei_1444; alpha-glucosidase: Cbei_1443, Cbei_4653, Cbei_4655; beta-fructofuranosidase: Cbei_3773, Cbei_3877, Cbei_5010.
* alpha,alpha'-Trehalose 6-phosphate <=> D-Glucose. H2O + alpha,alpha'-Trehalose 6-phosphate <=> D-Glucose + D-Glucose 6-phosphate (R00837, EC 3.2.1.122, 3.2.1.93). Catalysed by trehalose-6-phosphate hydrolase: Cbei_2321; maltose-6'-phosphate glucosidase: Cbei_4704, Cbei_4805, Cbei_5018.
* Cellobiose <=> D-Glucose. Cellobiose + H2O <=> 2 D-Glucose (R00306, EC 3.2.1.21). Catalysed by beta-glucosidase: Cbei_3765, Cbei_3771, Cbei_3868, Cbei_4022, Cbei_4674, Cbei_4974; beta-glucosidase: Cbei_3814.
* Cellodextrin <=> Cellobiose. Cellodextrin + (n-2) H2O <=> (n-2) D-Glucose + Cellobiose (R02887, EC 3.2.1.21). Catalysed by beta-glucosidase: Cbei_3765, Cbei_3771, Cbei_3868, Cbei_4022, Cbei_4674, Cbei_4974; beta-glucosidase: Cbei_3814.
* beta-D-Glucoside <=> D-Glucose. beta-D-Glucoside + H2O <=> D-Glucose + ROH (R03527, EC 3.2.1.21). Catalysed by beta-glucosidase: Cbei_3765, Cbei_3771, Cbei_3868, Cbei_4022, Cbei_4674, Cbei_4974; beta-glucosidase: Cbei_3814.
* D-Glucuronolactone <=> D-Glucarate. D-Glucuronolactone + NAD+ + 2 H2O <=> D-Glucarate + NADH + H+ (R02957, EC 1.2.1.3). Catalysed by aldehyde dehydrogenase (NAD+): Cbei_0727, Cbei_0729, Cbei_1953.
* L-Xylulose <=> L-Xylulose 1-phosphate. ATP + L-Xylulose <=> ADP + L-Xylulose 1-phosphate (R01902, EC 2.7.1.5). Catalysed by rhamnulokinase: Cbei_0445.
* L-Xylulose 1-phosphate <=> Glycolaldehyde. L-Xylulose 1-phosphate <=> Glycerone phosphate + Glycolaldehyde (R01785, EC 4.1.2.19). Catalysed by rhamnulose-1-phosphate aldolase: Cbei_0454.
* L-Arabinose <=> L-Ribulose (R01761, EC 5.3.1.4). Catalysed by L-arabinose isomerase: Cbei_4457.
* O-Succinyl-L-homoserine <=> 2-Oxobutanoate. O-Succinyl-L-homoserine + H2O <=> 2-Oxobutanoate + Succinate + Ammonia (R00999, EC 2.5.1.48). Catalysed by cystathionine gamma-synthase: Cbei_0239.
* O-Succinyl-L-homoserine <=> L-Homocysteine. O-Succinyl-L-homoserine + Hydrogen sulfide <=> L-Homocysteine + Succinate (R01288, EC 2.5.1.48). Catalysed by cystathionine gamma-synthase: Cbei_0239.
* Indole-3-acetaldehyde <=> Indole-3-acetate. Indole-3-acetaldehyde + NAD+ + H2O <=> Indole-3-acetate + NADH + H+ (R02678, EC 1.2.1.3). Catalysed by aldehyde dehydrogenase (NAD+): Cbei_0727, Cbei_0729, Cbei_1953.
* Nicotinate D-ribonucleotide <=> Nicotinate. Nicotinate D-ribonucleotide + Diphosphate + ADP + Orthophosphate <=> Nicotinate + 5-Phospho-alpha-D-ribose 1-diphosphate + ATP + H2O + H+ (R01724, EC 6.3.4.21). Catalysed by nicotinate phosphoribosyltransferase: Cbei_1338.
* Nicotinate <=> Nicotinamide. Nicotinamide + H2O <=> Nicotinate + Ammonia (R01268, EC 3.5.1.19). Catalysed by nicotinamidase/pyrazinamidase: Cbei_2077.
* Nicotinate D-ribonucleotide <=> Deamino-NAD+. Deamino-NAD+ + H2O <=> AMP + Nicotinate D-ribonucleotide (R03004, EC 3.6.1.22). Catalysed by NAD+ diphosphatase: Cbei_3282.
* Nicotinate D-ribonucleotide <=> Nicotinate D-ribonucleoside. Nicotinate D-ribonucleotide + H2O <=> Nicotinate D-ribonucleoside + Orthophosphate (R03346, EC 3.1.3.5). Catalysed by 5'/3'-nucleotidase: Cbei_1007; 2',3'-cyclic-nucleotide 2'-phosphodiesterase / 3'-nucleotidase / 5'-nucleotidase: Cbei_0635.
* Nicotinate D-ribonucleoside <=> Nicotinate. Nicotinate D-ribonucleoside + Orthophosphate <=> Nicotinate + alpha-D-Ribose 1-phosphate + H+ (R02295, EC 2.4.2.1). Catalysed by purine-nucleoside phosphorylase: Cbei_3125, Cbei_4142.
* NAD+ <=> NADP+. ATP + NAD+ <=> ADP + NADP+ (R00104, EC 2.7.1.23). Catalysed by NAD+ kinase: Cbei_1708.
* NAD+ <=> Nicotinamide. NAD+ + Histone N6-acetyl-L-lysine + H2O <=> Nicotinamide + Histone-L-lysine + O-Acetyl-ADP-ribose + H+ (R10633, EC 2.3.1.286). Catalysed by NAD-dependent protein deacetylase/lipoamidase: Cbei_4893.
* NAD+ <=> Nicotinamide. NAD+ + Protein N6-acetyl-L-lysine + H2O <=> Nicotinamide + Protein lysine + O-Acetyl-ADP-ribose + H+ (R10634, EC 2.3.1.286). Catalysed by NAD-dependent protein deacetylase/lipoamidase: Cbei_4893.
* dGDP <=> dGTP. dGTP + Pyruvate <=> dGDP + Phosphoenolpyruvate (R01858, EC 2.7.1.40). Catalysed by pyruvate kinase: Cbei_0485, Cbei_1412, Cbei_4851.
* dGDP <=> dGMP. ATP + dGMP <=> ADP + dGDP (R02090, EC 2.7.4.8). Catalysed by guanylate kinase: Cbei_1141.
* dCDP <=> dCMP. ATP + dCMP <=> ADP + dCDP (R01665, EC 2.7.4.25). Catalysed by CMP/dCMP kinase: Cbei_2544.
* L-Alanine <=> L-Aspartate. L-Aspartate <=> L-Alanine + CO2 (R00397, EC 4.1.1.12). Catalysed by aspartate 4-decarboxylase: Cbei_1924.
* L-Alanine <=> D-Alanine (R00401, EC 5.1.1.1). Catalysed by alanine racemase: Cbei_2758, Cbei_4113.
* L-Arginine <=> D-Arginine (R00567, EC 5.1.1.10). Catalysed by amino-acid racemase: Cbei_3176.
* D-Arginine <=> 5-Guanidino-2-oxopentanoate. D-Arginine + 2-Oxo acid <=> 5-Guanidino-2-oxopentanoate + D-Amino acid (R02924, EC 2.6.1.21). Catalysed by D-alanine transaminase: Cbei_2762.
* Indole <=> L-Tryptophan. L-Serine + Indole <=> L-Tryptophan + H2O (R00674, EC 4.2.1.20). Catalysed by tryptophan synthase alpha chain: Cbei_1755; tryptophan synthase beta chain: Cbei_1754.
* Pyridoxamine phosphate <=> Pyridoxamine. ATP + Pyridoxamine <=> ADP + Pyridoxamine phosphate (R02493, EC 2.7.1.35). Catalysed by pyridoxine kinase: Cbei_1841.
* 2-Dehydro-3-deoxy-D-gluconate <=> (4S)-4,6-Dihydroxy-2,5-dioxohexanoate. 2-Dehydro-3-deoxy-D-gluconate + NAD+ <=> (4S)-4,6-Dihydroxy-2,5-dioxohexanoate + NADH + H+ (R01542, EC 1.1.1.127). Catalysed by 2-dehydro-3-deoxy-D-gluconate 5-dehydrogenase: Cbei_0448, Cbei_0460.
* O-Phospho-L-serine <=> L-Cysteine. O-Phospho-L-serine + Hydrogen sulfide <=> L-Cysteine + Orthophosphate (R07274, EC 2.5.1.47). Catalysed by cysteine synthase: Cbei_0577, Cbei_0630, Cbei_4356.
* Thiamine <=> 5-(2-Hydroxyethyl)-4-methylthiazole + 4-Amino-5-hydroxymethyl-2-methylpyrimidine. Thiamine + H2O <=> 4-Amino-5-hydroxymethyl-2-methylpyrimidine + 5-(2-Hydroxyethyl)-4-methylthiazole + H+ (R02133, EC 3.5.99.2). Catalysed by thiaminase (transcriptional activator TenA): Cbei_2088.
* 4-Amino-5-aminomethyl-2-methylpyrimidine <=> 4-Amino-5-hydroxymethyl-2-methylpyrimidine. 4-Amino-5-aminomethyl-2-methylpyrimidine + H2O <=> 4-Amino-5-hydroxymethyl-2-methylpyrimidine + Ammonia (R09993, EC 3.5.99.2). Catalysed by thiaminase (transcriptional activator TenA): Cbei_2088.
* Tryptamine <=> Indole-3-acetaldehyde. Tryptamine + H2O + Oxygen <=> Indole-3-acetaldehyde + Ammonia + Hydrogen peroxide (R02173, EC 1.4.3.4). Catalysed by monoamine oxidase: Cbei_2598, Cbei_4105.
* Thymine <=> Thymidine. Thymidine + Orthophosphate <=> Thymine + 2-Deoxy-D-ribose 1-phosphate (R01570, EC 2.4.2.2). Catalysed by purine/pyrimidine-nucleoside phosphorylase: Cbei_1793.
* Thymidine <=> dTMP. ATP + Thymidine <=> ADP + dTMP (R01567, EC 2.7.1.21). Catalysed by thymidine kinase: Cbei_0402.
* dTTP <=> dTMP. dTTP + H2O <=> dTMP + Diphosphate (R11323, EC 3.6.1.-). Catalysed by nucleoside triphosphate pyrophosphatase: Cbei_0489.
* Thymidine <=> dTMP. dTMP + H2O <=> Thymidine + Orthophosphate (R01569, EC 3.1.3.5). Catalysed by 5'/3'-nucleotidase: Cbei_1007; 2',3'-cyclic-nucleotide 2'-phosphodiesterase / 3'-nucleotidase / 5'-nucleotidase: Cbei_0635.
* Biotin <=> Biotinyl-5'-AMP. ATP + Biotin <=> Diphosphate + Biotinyl-5'-AMP (R01074, EC 6.3.4.15). Catalysed by BirA family transcriptional regulator, biotin operon repressor / biotin---[acetyl-CoA-carboxylase] ligase: Cbei_1015.
* Biotinyl-5'-AMP <=> Holo-[carboxylase]. Biotinyl-5'-AMP + Apo-[carboxylase] <=> AMP + Holo-[carboxylase] (R05145, EC 6.3.4.15). Catalysed by BirA family transcriptional regulator, biotin operon repressor / biotin---[acetyl-CoA-carboxylase] ligase: Cbei_1015.
* HCO3- <=> CO2. HCO3- + H+ <=> CO2 + H2O (R10092, EC 4.2.1.1). Catalysed by carbonic anhydrase: Cbei_4425.
* Starch <=> Dextrin. Starch <=> Dextrin + Maltose (R02112, EC 3.2.1.1, 3.2.1.133). Catalysed by alpha-amylase: Cbei_0664; cyclomaltodextrinase / maltogenic alpha-amylase / neopullulanase: Cbei_4136, Cbei_4906.
* Cyclomaltodextrin <=> Maltodextrin. Cyclomaltodextrin + H2O <=> Maltodextrin (R03122, EC 3.2.1.54). Catalysed by cyclomaltodextrinase / maltogenic alpha-amylase / neopullulanase: Cbei_4136, Cbei_4906.
* Maltodextrin <=> Maltose. Maltodextrin + H2O <=> Maltose (R11262, EC 3.2.1.1, 3.2.1.133). Catalysed by alpha-amylase: Cbei_0664; cyclomaltodextrinase / maltogenic alpha-amylase / neopullulanase: Cbei_4136, Cbei_4906.
* Maltose <=> D-Glucose. Maltose + H2O <=> 2 D-Glucose (R00028, EC 3.2.1.20). Catalysed by alpha-glucosidase: Cbei_1443, Cbei_4653, Cbei_4655.
* Maltose <=> D-Glucose. Amylose + n D-Glucose <=> n Maltose (R05196, EC 2.4.1.25). Catalysed by 4-alpha-glucanotransferase: Cbei_0233, Cbei_0864.
* Tetrahydrobiopterin <=> 7,8-Dihydrobiopterin. Tetrahydrobiopterin + NADP+ <=> 7,8-Dihydrobiopterin + NADPH + H+ (R11765, EC 1.5.1.3). Catalysed by dihydrofolate reductase: Cbei_4953.
* Naringenin <=> Naringenin 7-O-beta-D-glucoside. Naringenin 7-O-beta-D-glucoside + H2O <=> Naringenin + beta-D-Glucose (R13081, EC 3.2.1.21). Catalysed by beta-glucosidase: Cbei_3765, Cbei_3771, Cbei_3868, Cbei_4022, Cbei_4674, Cbei_4974; beta-glucosidase: Cbei_3814.
* Tyramine <=> 4-Hydroxyphenylacetaldehyde. Tyramine + H2O + Oxygen <=> 4-Hydroxyphenylacetaldehyde + Ammonia + Hydrogen peroxide (R02382, EC 1.4.3.4). Catalysed by monoamine oxidase: Cbei_2598, Cbei_4105.
* (S)-4-Hydroxymandelonitrile <=> Dhurrin. Dhurrin + H2O <=> (S)-4-Hydroxymandelonitrile + beta-D-Glucose (R10035, EC 3.2.1.21). Catalysed by beta-glucosidase: Cbei_3765, Cbei_3771, Cbei_3868, Cbei_4022, Cbei_4674, Cbei_4974; beta-glucosidase: Cbei_3814.
* N-Acylsphingosine <=> Glucosylceramide. Glucosylceramide + H2O <=> D-Glucose + N-Acylsphingosine (R01498, EC 3.2.1.45). Catalysed by glucosylceramidase: Cbei_4675.
* Reduced FMN <=> FMN. Reduced FMN + NADP+ <=> FMN + NADPH + H+ (R05706, EC 1.5.1.39). Catalysed by FMN reductase [NAD(P)H]: Cbei_2778.
* Molybdoenzyme molybdenum cofactor <=> Guanylyl molybdenum cofactor. Molybdoenzyme molybdenum cofactor + GTP <=> Guanylyl molybdenum cofactor + Diphosphate (R11581, EC 2.7.7.77). Catalysed by molybdenum cofactor guanylyltransferase: Cbei_3794.
* Molybdoenzyme molybdenum cofactor <=> Cytidylyl molybdenum cofactor. Molybdoenzyme molybdenum cofactor + CTP <=> Cytidylyl molybdenum cofactor + Diphosphate (R11582, EC 2.7.7.76). Catalysed by molybdenum cofactor cytidylyltransferase: Cbei_1983.
* Dopamine <=> 3,4-Dihydroxyphenylacetaldehyde. Dopamine + H2O + Oxygen <=> 3,4-Dihydroxyphenylacetaldehyde + Ammonia + Hydrogen peroxide (R04300, EC 1.4.3.4). Catalysed by monoamine oxidase: Cbei_2598, Cbei_4105.
* 3-Methoxytyramine <=> 3-Methoxy-4-hydroxyphenylacetaldehyde. 3-Methoxytyramine + H2O + Oxygen <=> 3-Methoxy-4-hydroxyphenylacetaldehyde + Hydrogen peroxide + Ammonia (R04890, EC 1.4.3.4). Catalysed by monoamine oxidase: Cbei_2598, Cbei_4105.
* 5-Oxoproline <=> L-Glutamate. ATP + 5-Oxoproline + 2 H2O <=> ADP + Orthophosphate + L-Glutamate (R00251, EC 3.5.2.9). Catalysed by 5-oxoprolinase (ATP-hydrolysing) subunit A: Cbei_2759.
* Propanoate <=> Propanoyl-CoA. Acetyl-CoA + Propanoate <=> Acetate + Propanoyl-CoA (R00928, EC 2.8.3.1). Catalysed by propionate CoA-transferase: Cbei_2040, Cbei_3278, Cbei_3351, Cbei_3819, Cbei_4543.
* Propanoate <=> Propanoyl phosphate. ATP + Propanoate <=> ADP + Propanoyl phosphate (R01353, EC 2.7.2.1). Catalysed by acetate kinase: Cbei_1165.
* D-Galactosamine 6-phosphate <=> D-Tagatose 6-phosphate. D-Galactosamine 6-phosphate + H2O <=> D-Tagatose 6-phosphate + Ammonia (R08365, EC 3.5.99.-). Catalysed by D-galactosamine 6-phosphate deaminase/isomerase: Cbei_2904.
* D-Tagatose 6-phosphate <=> D-Tagatose 1,6-bisphosphate. D-Tagatose 6-phosphate + ATP <=> D-Tagatose 1,6-bisphosphate + ADP (R03236, EC 2.7.1.11). Catalysed by 6-phosphofructokinase 1: Cbei_4852; ATP-dependent phosphofructokinase / diphosphate-dependent phosphofructokinase: Cbei_0584, Cbei_0998.
* D-Tagatose 6-phosphate <=> D-Tagatose 1,6-bisphosphate. CTP + D-Tagatose 6-phosphate <=> CDP + D-Tagatose 1,6-bisphosphate (R03237, EC 2.7.1.11). Catalysed by 6-phosphofructokinase 1: Cbei_4852.
* D-Tagatose 6-phosphate <=> D-Tagatose 1,6-bisphosphate. UTP + D-Tagatose 6-phosphate <=> UDP + D-Tagatose 1,6-bisphosphate (R03238, EC 2.7.1.11). Catalysed by 6-phosphofructokinase 1: Cbei_4852.
* D-Tagatose 6-phosphate <=> D-Tagatose 1,6-bisphosphate. ITP + D-Tagatose 6-phosphate <=> IDP + D-Tagatose 1,6-bisphosphate (R03239, EC 2.7.1.11). Catalysed by 6-phosphofructokinase 1: Cbei_4852.
* Glycerone <=> Glycerone phosphate. Phosphoenolpyruvate + Glycerone <=> Pyruvate + Glycerone phosphate (R01012, EC 2.7.1.121). Catalysed by phosphoenolpyruvate---glycerone phosphotransferase subunit DhaK: Cbei_2148; phosphoenolpyruvate---glycerone phosphotransferase subunit DhaL: Cbei_2149; phosphoenolpyruvate---glycerone phosphotransferase subunit DhaM: Cbei_2150.
* Glycerone <=> Glycerol. Glycerol + NAD+ <=> Glycerone + NADH + H+ (R01034, EC 1.1.1.6). Catalysed by glycerol dehydrogenase: Cbei_2753.
* Agmatine <=> N-Carbamoylputrescine. Agmatine + H2O <=> N-Carbamoylputrescine + Ammonia (R01416, EC 3.5.3.12). Catalysed by agmatine deiminase: Cbei_1922.
* N-Carbamoylputrescine <=> Putrescine. N-Carbamoylputrescine + H2O <=> Putrescine + CO2 + Ammonia (R01152, EC 3.5.1.53). Catalysed by N-carbamoylputrescine amidase: Cbei_1921.
* 4-Aminobutyraldehyde <=> 4-Aminobutanoate. 4-Aminobutyraldehyde + NADP+ + H2O <=> 4-Aminobutanoate + NADPH + H+ (R01986, EC 1.2.1.3). Catalysed by aldehyde dehydrogenase (NAD+): Cbei_0727, Cbei_0729, Cbei_1953.
* 4-Aminobutyraldehyde <=> 4-Aminobutanoate. 4-Aminobutyraldehyde + NAD+ + H2O <=> 4-Aminobutanoate + NADH + H+ (R02549, EC 1.2.1.3). Catalysed by aldehyde dehydrogenase (NAD+): Cbei_0727, Cbei_0729, Cbei_1953.
* Putrescine <=> N-Acetylputrescine. Acetyl-CoA + Putrescine <=> CoA + N-Acetylputrescine (R01154, EC 2.3.1.57). Catalysed by diamine N-acetyltransferase: Cbei_0012.
* Putrescine <=> 4-Aminobutyraldehyde. Putrescine + 2-Oxoglutarate <=> 4-Aminobutyraldehyde + L-Glutamate (R01155, EC 2.6.1.82). Catalysed by putrescine aminotransferase: Cbei_4934.
* Agmatine <=> N1-[(S)-3-amino-3-carboxypropyl]agmatine. N1-[(S)-3-amino-3-carboxypropyl]agmatine + NADP+ + H2O <=> Agmatine + L-Aspartate 4-semialdehyde + NADPH + H+ (R13291, EC 1.5.1.55). Catalysed by carboxyaminopropylagmatine dehydrogenase: Cbei_4409.
* N1-[(S)-3-amino-3-carboxypropyl]agmatine <=> N1-(3-Aminopropyl)agmatine. N1-[(S)-3-amino-3-carboxypropyl]agmatine <=> N1-(3-Aminopropyl)agmatine + CO2 (R13284, EC 4.1.1.127). Catalysed by carboxyaminopropylagmatine decarboxylase: Cbei_4408.
* L-Noradrenaline <=> 3,4-Dihydroxymandelaldehyde. L-Noradrenaline + H2O + Oxygen <=> 3,4-Dihydroxymandelaldehyde + Ammonia + Hydrogen peroxide (R02532, EC 1.4.3.4). Catalysed by monoamine oxidase: Cbei_2598, Cbei_4105.
* 3,4-Dihydroxymandelaldehyde <=> L-Adrenaline. L-Adrenaline + H2O + Oxygen <=> 3,4-Dihydroxymandelaldehyde + Methylamine + Hydrogen peroxide (R02919, EC 1.4.3.4). Catalysed by monoamine oxidase: Cbei_2598, Cbei_4105.
* L-Metanephrine <=> 3-Methoxy-4-hydroxyphenylglycolaldehyde. L-Metanephrine + H2O + Oxygen <=> 3-Methoxy-4-hydroxyphenylglycolaldehyde + Hydrogen peroxide + Methylamine (R04894, EC 1.4.3.4). Catalysed by monoamine oxidase: Cbei_2598, Cbei_4105.
* 3,4-Dihydroxymandelaldehyde <=> 3,4-Dihydroxyphenylethyleneglycol. 3,4-Dihydroxyphenylethyleneglycol + NAD+ <=> 3,4-Dihydroxymandelaldehyde + NADH + H+ (R04880, EC 1.1.1.1). Catalysed by acetaldehyde dehydrogenase / alcohol dehydrogenase: Cbei_0305.
* L-Normetanephrine <=> 3-Methoxy-4-hydroxyphenylglycolaldehyde. L-Normetanephrine + H2O + Oxygen <=> 3-Methoxy-4-hydroxyphenylglycolaldehyde + Ammonia + Hydrogen peroxide (R04893, EC 1.4.3.4). Catalysed by monoamine oxidase: Cbei_2598, Cbei_4105.
* N-Methylhydantoin <=> N-Carbamoylsarcosine. ATP + N-Methylhydantoin + 2 H2O <=> ADP + Orthophosphate + N-Carbamoylsarcosine (R03187, EC 3.5.2.14). Catalysed by N-methylhydantoinase A: Cbei_3519.
* 3'-Phosphoadenylyl sulfate <=> Adenylyl sulfate. 3'-Phosphoadenylyl sulfate + H2O <=> Adenylyl sulfate + Orthophosphate (R00508, EC 3.1.3.7). Catalysed by bifunctional oligoribonuclease and PAP phosphatase NrnA: Cbei_1204.
* Galactitol <=> Galactitol 1-phosphate. Galactitol + Protein N(pi)-phospho-L-histidine <=> Galactitol 1-phosphate + Protein histidine (R05570, EC 2.7.1.200). Catalysed by galactitol PTS system EIIA component: Cbei_0220, Cbei_0541, Cbei_2498; galactitol PTS system EIIB component: Cbei_0221, Cbei_0542, Cbei_2499; galactitol PTS system EIIC component: Cbei_0222, Cbei_0543, Cbei_2500.
* D-Galactose <=> D-Tagatose (R13545, EC 5.3.1.4). Catalysed by L-arabinose isomerase: Cbei_4457.
* Arabinan <=> L-Arabinose. Arabinan + H2O <=> Arabinan + L-Arabinose (R01762, EC 3.2.1.55). Catalysed by alpha-L-arabinofuranosidase: Cbei_2360.
* Lactose <=> alpha-D-Glucose + D-Galactose. Lactose + H2O <=> alpha-D-Glucose + D-Galactose (R01678, EC 3.2.1.23). Catalysed by beta-galactosidase: Cbei_1236.
* Raffinose <=> Sucrose. Raffinose + H2O <=> D-Galactose + Sucrose (R01103, EC 3.2.1.22). Catalysed by alpha-galactosidase: Cbei_4359; alpha-galactosidase: Cbei_4441, Cbei_4442.
* Raffinose <=> Melibiose. Raffinose + H2O <=> Melibiose + D-Fructose (R02410, EC 3.2.1.26). Catalysed by beta-fructofuranosidase: Cbei_3773, Cbei_3877, Cbei_5010.
* Melibiose <=> D-Glucose. Melibiose + H2O <=> D-Galactose + D-Glucose (R01101, EC 3.2.1.22). Catalysed by alpha-galactosidase: Cbei_4359; alpha-galactosidase: Cbei_4441, Cbei_4442.
* Stachyose <=> D-Gal alpha 1->6D-Gal alpha 1->6D-Glucose. Stachyose + H2O <=> D-Gal alpha 1->6D-Gal alpha 1->6D-Glucose + D-Fructose (R03635, EC 3.2.1.26). Catalysed by beta-fructofuranosidase: Cbei_3773, Cbei_3877, Cbei_5010.
* D-Gal alpha 1->6D-Gal alpha 1->6D-Glucose <=> D-Galactose. D-Gal alpha 1->6D-Gal alpha 1->6D-Glucose + H2O <=> D-Galactose + Melibiose (R05549, EC 3.2.1.22). Catalysed by alpha-galactosidase: Cbei_4359; alpha-galactosidase: Cbei_4441, Cbei_4442.
* Raffinose <=> Stachyose. Stachyose + H2O <=> Raffinose + D-Galactose (R03634, EC 3.2.1.22). Catalysed by alpha-galactosidase: Cbei_4359; alpha-galactosidase: Cbei_4441, Cbei_4442.
* sn-Glycerol 3-phosphate <=> Glycerone phosphate. sn-Glycerol 3-phosphate + NAD+ <=> Glycerone phosphate + NADH + H+ (R00842, EC 1.1.1.94). Catalysed by glycerol-3-phosphate dehydrogenase (NAD(P)+): Cbei_1135, Cbei_2503.
* sn-Glycerol 3-phosphate <=> Glycerone phosphate. sn-Glycerol 3-phosphate + NADP+ <=> Glycerone phosphate + NADPH + H+ (R00844, EC 1.1.1.94). Catalysed by glycerol-3-phosphate dehydrogenase (NAD(P)+): Cbei_1135, Cbei_2503.
* sn-Glycerol 3-phosphate <=> Glycerol. ATP + Glycerol <=> ADP + sn-Glycerol 3-phosphate (R00847, EC 2.7.1.30). Catalysed by glycerol kinase: Cbei_4509.
* sn-Glycerol 3-phosphate <=> Glycerone phosphate. sn-Glycerol 3-phosphate + FAD <=> Glycerone phosphate + FADH2 (R00848, EC 1.1.5.3). Catalysed by glycerol-3-phosphate dehydrogenase: Cbei_4508.
* sn-Glycerol 3-phosphate <=> 1-Acyl-sn-glycerol 3-phosphate. Acyl phosphate + sn-Glycerol 3-phosphate <=> 1-Acyl-sn-glycerol 3-phosphate + Orthophosphate (R12241, EC 2.3.1.275). Catalysed by acyl phosphate:glycerol-3-phosphate acyltransferase: Cbei_3839.
* 1,2-Diacyl-sn-glycerol <=> Phosphatidate. ATP + 1,2-Diacyl-sn-glycerol <=> ADP + Phosphatidate (R02240, EC 2.7.1.107). Catalysed by diacylglycerol kinase (ATP): Cbei_0844.
* 1,2-Diacyl-sn-glycerol <=> 3-D-Glucosyl-1,2-diacylglycerol. UDP-glucose + 1,2-Diacyl-sn-glycerol <=> UDP + 3-D-Glucosyl-1,2-diacylglycerol (R02689, EC 2.4.1.315). Catalysed by processive 1,2-diacylglycerol beta-glucosyltransferase: Cbei_0400.
* 3-D-Glucosyl-1,2-diacylglycerol <=> Diglucosyldiacylglycerol. 3-D-Glucosyl-1,2-diacylglycerol + UDP-glucose <=> Diglucosyldiacylglycerol + UDP (R04377, EC 2.4.1.315). Catalysed by processive 1,2-diacylglycerol beta-glucosyltransferase: Cbei_0400.
* Diglucosyldiacylglycerol <=> Glycerophosphoglycoglycerolipid. Phosphatidylglycerol + Diglucosyldiacylglycerol <=> 1,2-Diacyl-sn-glycerol + Glycerophosphoglycoglycerolipid (R05081, EC 2.7.8.20). Catalysed by lipoteichoic acid synthase: Cbei_0372, Cbei_4667.
* alpha-Kojibiosyldiacylglycerol <=> Glycerophosphoglycoglycerolipid. Phosphatidylglycerol + alpha-Kojibiosyldiacylglycerol <=> 1,2-Diacyl-sn-glycerol + Glycerophosphoglycoglycerolipid (R10849, EC 2.7.8.20). Catalysed by lipoteichoic acid synthase: Cbei_0372, Cbei_4667.
* N-Acetyl-D-glucosamine 6-phosphate <=> D-Glucosamine 6-phosphate. N-Acetyl-D-glucosamine 6-phosphate + H2O <=> D-Glucosamine 6-phosphate + Acetate (R02059, EC 3.5.1.25). Catalysed by N-acetylglucosamine-6-phosphate deacetylase: Cbei_4564.
* N-Acetyl-D-glucosamine 6-phosphate <=> N-Acetylmuramic acid 6-phosphate. (R)-Lactate + N-Acetyl-D-glucosamine 6-phosphate <=> N-Acetylmuramic acid 6-phosphate + H2O (R08555, EC 4.2.1.126). Catalysed by N-acetylmuramic acid 6-phosphate etherase: Cbei_1917.
* Ethylene glycol <=> Glycolaldehyde. Ethylene glycol + NAD+ <=> Glycolaldehyde + NADH + H+ (R01781, EC 1.1.1.77). Catalysed by lactaldehyde reductase: Cbei_0455.
* Lactosylceramide <=> Globotriaosylceramide. H2O + Globotriaosylceramide <=> D-Galactose + Lactosylceramide (R05961, EC 3.2.1.22). Catalysed by alpha-galactosidase: Cbei_4359; alpha-galactosidase: Cbei_4441, Cbei_4442.
* 5-Dehydro-4-deoxy-D-glucuronate <=> (4S)-4,6-Dihydroxy-2,5-dioxohexanoate (R04383, EC 5.3.1.17). Catalysed by 4-deoxy-L-threo-5-hexosulose-uronate ketol-isomerase: Cbei_0447, Cbei_2458.
* 4-Deoxy-L-threo-hex-4-enopyranuronate <=> 5-Dehydro-4-deoxy-D-glucuronate (R13196, EC 4.2.99.25). Catalysed by unsaturated pyranuronate lyase: Cbei_3368.
* CDP-diacylglycerol <=> Phosphatidylglycerophosphate. CDP-diacylglycerol + sn-Glycerol 3-phosphate <=> CMP + Phosphatidylglycerophosphate (R01801, EC 2.7.8.5). Catalysed by CDP-diacylglycerol---glycerol-3-phosphate 3-phosphatidyltransferase: Cbei_1215, Cbei_3473.
* Cardiolipin <=> Phosphatidylglycerol. 2 Phosphatidylglycerol <=> Cardiolipin + Glycerol (R07390, EC 2.7.8.-). Catalysed by cardiolipin synthase A/B: Cbei_4589.
* D-Glucose 6-phosphate <=> D-Glucose. ATP + D-Glucose <=> ADP + D-Glucose 6-phosphate (R00299, EC 2.7.1.2). Catalysed by glucokinase: Cbei_3517, Cbei_3810, Cbei_4567, Cbei_4895.
* D-Glucose 6-phosphate <=> D-Fructose 6-phosphate (R00771, EC 5.3.1.9). Catalysed by glucose-6-phosphate isomerase: Cbei_0341.
* D-Ornithine <=> 5-Amino-2-oxopentanoic acid. D-Ornithine + 2-Oxo acid <=> 5-Amino-2-oxopentanoic acid + D-Amino acid (R02459, EC 2.6.1.21). Catalysed by D-alanine transaminase: Cbei_2762.
* Lactosylceramide <=> Glucosylceramide. Lactosylceramide + H2O <=> Glucosylceramide + D-Galactose (R03355, EC 3.2.1.23). Catalysed by beta-galactosidase: Cbei_1236.
* Cys-Gly <=> Glycine + L-Cysteine. Cys-Gly + H2O <=> L-Cysteine + Glycine (R00899, EC 3.4.11.1, 3.4.13.-). Catalysed by leucyl aminopeptidase: Cbei_2737; dipeptidase D: Cbei_0486.
* R-S-Cysteinylglycine <=> S-Substituted L-cysteine. R-S-Cysteinylglycine + H2O <=> S-Substituted L-cysteine + Glycine (R04951, EC 3.4.11.1, 3.4.13.-). Catalysed by leucyl aminopeptidase: Cbei_2737; dipeptidase D: Cbei_0486.
* Glutathione disulfide <=> Glutathione. Hydrogen peroxide + 2 Glutathione <=> Glutathione disulfide + 2 H2O (R00274, EC 1.11.1.9). Catalysed by glutathione peroxidase: Cbei_0389, Cbei_0777.
* Nitroalkane <=> Nitrite. Ethylnitronate + Oxygen + Reduced FMN <=> Acetaldehyde + Nitrite + FMN + H2O (R00025, EC 1.13.12.16). Catalysed by nitronate monooxygenase: Cbei_0472.
* 4-Hydroxy-2-oxoglutarate <=> Glyoxylate. 4-Hydroxy-2-oxoglutarate <=> Pyruvate + Glyoxylate (R00470, EC 4.1.3.42). Catalysed by 2-dehydro-3-deoxyphosphogluconate aldolase / (4S)-4-hydroxy-2-oxoglutarate aldolase: Cbei_0462, Cbei_1836, Cbei_2201.
* L-Asparagine <=> L-Aspartate. L-Asparagine + H2O <=> L-Aspartate + Ammonia (R00485, EC 3.5.1.1). Catalysed by L-asparaginase: Cbei_2395.
* L-Asparagine <=> L-Aspartate. ATP + L-Aspartate + L-Glutamine + H2O <=> AMP + Diphosphate + L-Asparagine + L-Glutamate (R00578, EC 6.3.5.4). Catalysed by asparagine synthase (glutamine-hydrolysing): Cbei_1034.
* ITP <=> IMP. ITP + H2O <=> IMP + Diphosphate (R00720, EC 3.6.1.66). Catalysed by XTP/dITP diphosphohydrolase: Cbei_0356.
* ITP <=> IDP. ATP + IDP <=> ADP + ITP (R00722, EC 2.7.4.6). Catalysed by nucleoside-diphosphate kinase: Cbei_4232.
* Ethanol <=> Acetaldehyde. Ethanol + NAD+ <=> Acetaldehyde + NADH + H+ (R00754, EC 1.1.1.1). Catalysed by acetaldehyde dehydrogenase / alcohol dehydrogenase: Cbei_0305.

The pathway described above: Metabolic pathways - Clostridium beijerinckii NCIMB 8052
KEGG pathway cbe01100
